Pyruvate metabolism in Staphylococcus aureus subsp aureus IS 250
Subsystem of AGORA2 Staphylococcus aureus subsp aureus IS 250, a genome-scale metabolic model of Staphylococcus aureus subsp aureus IS 250, version 2.01. It holds 22 reactions and 23 genes.

- Aminoacetaldehyde + Water + Nicotinamide adenine dinucleotide <=> Glycine + 2 proton + Nicotinamide adenine dinucleotide - reduced in the cytosol. aldehyde dehydrogenase (aminoacetaldehyde, nad[c]) (EC 1.2.1.3), encoded by IS250_RS06685.
- (R)-Acetoin + Nicotinamide adenine dinucleotide => Diacetyl + proton + Nicotinamide adenine dinucleotide - reduced in the cytosol. acetoin dehydrogenase (EC 1.1.1.5), encoded by IS250_RS01945.
- Carbon dioxide + Nicotinamide adenine dinucleotide - reduced + Succinyl-CoA => 2-Oxoglutarate + Coenzyme A + Nicotinamide adenine dinucleotide in the cytosol. 2-Oxogluterate synthase (EC 1.2.4.2, 1.8.1.4, 2.3.1.61), encoded by IS250_RS04430.
- D-Glyceraldehyde + proton + Nicotinamide adenine dinucleotide - reduced <=> Glycerol + Nicotinamide adenine dinucleotide in the cytosol. alcohol dehydrogenase (glycerol) (EC 1.1.1.1), encoded by IS250_RS01020 or IS250_RS09860.
- glycerone + Phosphoenolpyruvate => Dihydroxyacetone phosphate + Pyruvate in the cytosol. Dihydroxyacetone phosphotransferase (EC 2.7.1.121), encoded by IS250_RS06505 or IS250_RS06505 or IS250_RS06500 or IS250_RS06495.
- D-lactate + Nicotinamide adenine dinucleotide <=> proton + Nicotinamide adenine dinucleotide - reduced + Pyruvate in the cytosol. D-Lactate Dehydrogenase (EC 1.1.1.28), encoded by IS250_RS00170 or IS250_RS02595.
- Coenzyme A + Pyruvate => Acetyl-CoA + Formate in the cytosol. pyruvate formate lyase (EC 2.3.1.54), encoded by IS250_RS06395 or IS250_RS06400.
- Acetaldehyde + Coenzyme A + Nicotinamide adenine dinucleotide <=> Acetyl-CoA + proton + Nicotinamide adenine dinucleotide - reduced in the cytosol. acetaldehyde dehydrogenase (acetylating) (EC 1.2.1.10), encoded by IS250_RS09860.
- Acetyl-CoA + Carboxybiotin-carboxyl-carrier protein => Holocarboxylase (biotin covalent bound to Lys residue of apoC) + Malonyl-CoA in the cytosol. Acetyl-CoA:carbon-dioxide ligase (ADP-forming) (EC 6.4.1.2), encoded by unknown gene and IS250_RS05105.
- Acetyl-CoA + hydrogenphosphate <=> Acetyl phosphate + Coenzyme A in the cytosol. phosphotransacetylase (EC 2.3.1.8), encoded by IS250_RS00920.
- Acetate + ATP <=> Acetyl phosphate + ADP in the cytosol. acetate kinase (EC 2.7.2.1), encoded by IS250_RS05045.
- Acetyl phosphate + Water => Acetate + proton + hydrogenphosphate in the cytosol. acylphosphatase (2) (EC 3.6.1.7), encoded by IS250_RS04475.
- Water + Pyruvate + Ubiquinone-8 => Acetate + Carbon dioxide + Ubiquinol-8 in the cytosol. pyruvate oxidase (EC 1.2.2.2), encoded by IS250_RS00260 or IS250_RS00260.
- proton + Pyruvate => Acetaldehyde + Carbon dioxide in the cytosol. pyruvate decarboxylase (EC 4.1.1.1), encoded by IS250_RS02000.
- Water + (R)-S-lactoylglutathionate(1-) => Reduced glutathione + proton + D-lactate in the cytosol. Hydroxyacylglutathione Hydrolase (EC 3.1.2.6), encoded by IS250_RS03850.
- 2 Ferricytochrome c + D-lactate => 2 Ferrocytochrome C + 2 proton + Pyruvate in the cytosol. D-Lactate dehydrogenase irreversible (EC 1.1.2.4, 1.1.2.5), encoded by IS250_RS00170 or IS250_RS02595.
- D-lactate + Ubiquinone-8 => Pyruvate + Ubiquinol-8 in the cytosol. D-lactate dehydrogenase (EC 1.1.2.4), encoded by IS250_RS02595 or IS250_RS00170.
- Water + (S)-lactaldehyde + Nicotinamide adenine dinucleotide => 2 proton + L-lactate + Nicotinamide adenine dinucleotide - reduced in the cytosol. Lactaldehyde Dehydrogenase (EC 1.2.1.22), encoded by IS250_RS02605 or IS250_RS02625.
- 2 Ferricytochrome c + L-lactate => 2 Ferrocytochrome C + 2 proton + Pyruvate in the cytosol. L-Lactate dehydrogenase, irreversible, encoded by IS250_RS05935.
- L-lactate + Ubiquinone-8 => Pyruvate + Ubiquinol-8 in the cytosol. L-Lactate dehydrogenase (ubiquinone) (EC 1.1.2.3), encoded by IS250_RS05935.
- L-lactate + Menaquinone 8 => Menaquinol 8 + Pyruvate in the cytosol. L-Lactate dehydrogenase (menaquinone) (EC 1.1.2.3), encoded by IS250_RS05935.
- L-malate + Nicotinamide adenine dinucleotide phosphate => Carbon dioxide + Nicotinamide adenine dinucleotide phosphate - reduced + Pyruvate in the cytosol. Malic Enzyme (NADP) (EC 1.1.1.40), encoded by IS250_RS05095.